Gut microbiome atlas model msp_0729: Amino sugar and nucleotide sugar metabolism
Organism: [Ruminococcaceae] bacterium CIM:MAG 1170 1 (metagenomic species pangenome msp_0729)
10 reactions.
The model file names no subsystems; reactions are grouped by the subsystem or pathway that their identifiers have in BiGG, VMH, KEGG or MetaCyc, so a group may be only a fragment of its pathway.

reaction | equation | compartment | EC | gene rule | PMID
rxn00016: Hexosaminidase | H2O + Chitobiose -> 2 N-Acetyl-D-glucosamine | cytosol | 3.2.1.52 | - | -
rxn01485: D-Glucosamine 1-phosphate 1,6-phosphomutase | D-Glucosamine1-phosphate <-> D-Glucosamine phosphate | cytosol | 5.4.2.10, 5.4.2.2 | - | -
rxn00552: D-Glucosamine-6-phosphate ketol-isomerase(deaminating) | H2O + D-Glucosamine phosphate <-> NH3 + D-fructose-6-phosphate | cytosol | 3.5.99.6 | - | -
rxn03638: Acetyl-CoA:D-glucosamine-1-phosphate N-acetyltransferase | Acetyl-CoA + D-Glucosamine1-phosphate -> CoA + H+ + N-Acetyl-D-glucosamine1-phosphate | cytosol | 2.3.1.157, 2.3.1.4 | - | -
rxn00293: UTP:N-acetyl-alpha-D-glucosamine-1-phosphate uridylyltransferase | UTP + N-Acetyl-D-glucosamine1-phosphate <-> PPi + UDP-N-acetylglucosamine | cytosol | 2.7.7.23 | - | -
rxn00297: UDP-N-acetyl-D-glucosamine 2-epimerase | UDP-N-acetylglucosamine <-> UDP-N-acetyl-D-mannosamine | cytosol | 5.1.3.14 | - | -
rxn01953 | H2O + UDP-N-acetyl-D-mannosamine -> UDP + N-Acetyl-D-mannosamine | cytosol | 3.1.4.-, 5.1.3.14 | - | -
rxn00461: Phosphoenolpyruvate:UDP-N-acetyl-D-glucosamine | UDP-N-acetylglucosamine + Phosphoenolpyruvate <-> Phosphate + H+ + UDP-N-acetylglucosamine enolpyruvate | cytosol | 2.5.1.7 | - | -
rxn02284: UDP-N-acetylmuramate:NADP+ oxidoreductase | NADH + H+ + UDP-N-acetylglucosamine enolpyruvate -> NAD + UDP-MurNAc | cytosol | 1.1.1.158 | - | -
rxn02285: UDP-N-acetylmuramate:NADP+ oxidoreductase | NADPH + H+ + UDP-N-acetylglucosamine enolpyruvate -> NADP + UDP-MurNAc | cytosol | 1.1.1.158 | - | -